Path2Models BMID000000140461: Lipopolysaccharide biosynthesis
Organism: Kangiella koreensis (strain DSM 16069 / KCTC 12182 / SW-125)
17 reactions and 22 genes.
The model assigns no subsystems; reactions are grouped by the KEGG pathway of their KEGG reaction, so a group may be only a fragment of its pathway. Arrows are two-way because the pipeline did not curate directions.

1. D-glycero-beta-D-manno-heptose 1,7-bisphosphate 7-phosphohydrolase (MNXR2786_i), EC 3.1.3.82
   D-glycero-beta-D-manno-heptose 1,7-bisphosphate + H2O <=> D-glycero-beta-D-manno-heptose 1-phosphate + phosphate  (intracellular)
   Genes: Kkor_2540
   KEGG R05647

2. ATP:D-glycero-beta-D-manno-heptose 1-phosphate adenylyltransferase (MNXR55602_i), EC 2.7.7.70
   H(+) + D-glycero-beta-D-manno-heptose 1-phosphate + ATP <=> diphosphate(3-) + ADP-D-glycero-D-manno-heptose(2-)  (intracellular)
   Genes: Kkor_0554
   KEGG R05644

3. CTP:3-deoxy-D-manno-octulosonate cytidylyltransferase (MNXR3174_i), EC 2.7.7.38
   H(+) + diphosphate(3-) + CMP-3-deoxy-D-manno-octulosonate <=> CTP(3-) + 3-deoxy-D-manno-octulosonate  (intracellular)
   Genes: Kkor_1372 or MetaCyc_GHCO_1399_MONOMER
   KEGG R03351

4. 3-Deoxy-D-manno-octulosonate-8-phosphate 8-phosphohydrolase (MNXR3175_i), EC 3.1.3.45
   phosphate + 3-deoxy-D-manno-octulosonate <=> 8-phosphonato-3-deoxy-D-manno-oct-2-ulosonate(3-) + H2O  (intracellular)
   Genes: Kkor_0652 or MetaCyc_GHCO_666_MONOMER
   KEGG R03350

5. phosphoenolpyruvate:D-arabinose-5-phosphate C-(1-carboxyvinyl)transferase (phosphate-hydrolysing, 2-carboxy-2-oxoethyl-forming) (MNXR3176_i), EC 2.5.1.55, 4.1.2.16
   D-arabinose 5-phosphate + H2O + phosphoenolpyruvate <=> 8-phosphonato-3-deoxy-D-manno-oct-2-ulosonate(3-) + phosphate  (intracellular)
   Genes: Kkor_0850 or MetaCyc_GHCO_866_MONOMER
   KEGG R03254

6. ATP:D-glycero-beta-D-manno-heptose 7-phosphate 1-phosphotransferase (MNXR2785_i), EC 2.7.1.167
   H(+) + D-glycero-beta-D-manno-heptose 1,7-bisphosphate + ADP <=> D-glycero-beta-D-manno-heptose 7-phosphate + ATP  (intracellular)
   Genes: Kkor_0554
   KEGG R05646

7. R05146 (MNXR37169_i), EC 2.3.1.-
   (KDO)2-(lauroyl)-lipid IVA + holo-[acyl-carrier protein] <=> a dodecanoyl-[acp] + (KDO)2-lipid IVA  (intracellular)
   Genes: Kkor_2329 or Kkor_2623
   KEGG R05146

8. CMP-3-deoxy-D-manno-oct-2-ulosonate:(KDO)-lipid IVA 3-deoxy-D-manno-oct-2-ulosonate transferase (MNXR3620_i), EC 2.4.99.13
   H(+) + CMP + (KDO)2-lipid IVA <=> (KDO)-lipid IVA + CMP-3-deoxy-D-manno-octulosonate  (intracellular)
   Genes: Kkor_2014
   KEGG R05074, R06285

9. CMP-3-deoxy-D-manno-oct-2-ulosonate:lipid IVA 3-deoxy-D-manno-oct-2-ulosonate transferase (MNXR3619_i), EC 2.4.99.12
   H(+) + (KDO)-lipid IVA + CMP <=> lipid IVA(4-) + CMP-3-deoxy-D-manno-octulosonate  (intracellular)
   Genes: Kkor_2014
   KEGG R04658

10. ATP:2,3,2',3'-tetrakis(3-hydroxytetradecanoyl)-D-glucosaminyl-beta-D-1,6-glucosaminyl-alpha-phosphate 4-O'-phosphotransferase (MNXR5010_i), EC 2.7.1.130
   H(+) + lipid IVA(4-) + ADP <=> lipid A disaccharide + ATP  (intracellular)
   Genes: Kkor_1374 or MetaCyc_GHCO_1401_MONOMER
   KEGG R04657

11. UDP-2,3-bis(3-hydroxytetradecanoyl)glucosamine:2,3-bis-(3-hydroxytetradecanoyl)-alpha-D-glucosaminyl-1-phosphate 2,3-bis(3-hydroxytetradecanoyl)-glucosaminyltransferase (MNXR55674_i), EC 2.4.1.182
   H(+) + lipid A disaccharide + UDP <=> UDP-2,3-bis(3-hydroxytetradecanoyl)-D-glucosamine(2-) + lipid X(2-)  (intracellular)
   Genes: Kkor_1899 or MetaCyc_GHCO_1940_MONOMER
   KEGG R04606

12. UDP-2,3-bis[(3R)-3-hydroxymyristoyl]-alpha-D-glucosamine 2,3-bis[(3R)-3-hydroxymyristoyl]-beta-D-glucosaminyl 1-phosphate phosphohydrolase (MNXR5314_i), EC 3.6.1.54
   2 H(+) + lipid X(2-) + UMP(2-) <=> UDP-2,3-bis(3-hydroxytetradecanoyl)-D-glucosamine(2-) + H2O  (intracellular)
   Genes: Kkor_1967 or MetaCyc_GHCO_2014_MONOMER
   KEGG R04549

13. (3R)-3-hydroxymyristoyl-[acyl-carrier protein]:UDP-3-O-[(3R)-3-hydroxymyristoyl]-alpha-D-glucosamine N-acetyltransferase (MNXR36061_i), EC 2.3.1.191
   UDP-2,3-bis(3-hydroxytetradecanoyl)-D-glucosamine(2-) + holo-[acyl-carrier protein] <=> (3R)-3-Hydroxytetradecanoyl-[acyl-carrier protein] + UDP-3-O-[(3R)-3-hydroxytetradecanoyl]-D-glucosamine(1-)  (intracellular)
   Genes: Kkor_1902
   KEGG R04550

14. (R)-3-Hydroxytetradecanoly-[acyl-carrier-protein]:UDP-N-acetyl-glucosamine 3-O-(3-hydroxytetradecanoyl)transferase (MNXR36064_i), EC 2.3.1.129
   UDP-3-O-[(3R)-3-hydroxytetradecanoyl]-N-acetyl-alpha-D-glucosamine + holo-[acyl-carrier protein] <=> (3R)-3-Hydroxytetradecanoyl-[acyl-carrier protein] + UDP-N-acetyl-alpha-D-glucosamine(2-)  (intracellular)
   Genes: Kkor_1900
   KEGG R04567

15. UDP-3-O-[(3R)-3-hydroxymyristoyl]-N-acetylglucosamine amidohydrolase (MNXR56025_i), EC 3.5.1.108
   H2O + UDP-3-O-[(3R)-3-hydroxytetradecanoyl]-N-acetyl-alpha-D-glucosamine <=> UDP-3-O-[(3R)-3-hydroxytetradecanoyl]-D-glucosamine(1-) + acetate  (intracellular)
   Genes: Kkor_0695 or MetaCyc_GHCO_710_MONOMER
   KEGG R04587

16. ATP:(KDO)-lipid IVA 3-deoxy-alpha-D-manno-oct-2-ulopyranose 4-phosphotransferase (MNXR9049_i), EC 2.7.1.166
   H(+) + 4-phospho-(KDO)-lipid IVA + ADP <=> (KDO)-lipid IVA + ATP  (intracellular)
   Genes: Kkor_2338
   KEGG R09767

17. D-glycero-alpha-D-manno-heptose 1,7-bisphosphate 7-phosphohydrolase (MNXR9056_i), EC 3.1.3.83
   H2O + D-glycero-alpha-D-manno-heptose 1,7-bisphosphate <=> D-glycero-alpha-D-manno-heptose 1-phosphate + phosphate  (intracellular)
   Genes: Kkor_2540
   KEGG R09771

Genes: Kkor_1372, MetaCyc_GHCO_1399_MONOMER, Kkor_0652, MetaCyc_GHCO_666_MONOMER, Kkor_1374, MetaCyc_GHCO_1401_MONOMER, Kkor_1899, MetaCyc_GHCO_1940_MONOMER, Kkor_2540, Kkor_0554, Kkor_2329, Kkor_2623, Kkor_2014, Kkor_1967, MetaCyc_GHCO_2014_MONOMER, Kkor_0850, MetaCyc_GHCO_866_MONOMER, Kkor_1902, Kkor_0695, MetaCyc_GHCO_710_MONOMER, Kkor_1900, Kkor_2338